# Cardiolipin Biosynthesis CL(20:5(5Z,8Z,11Z,14Z,17Z)/20:2(11Z,14Z)/16:0/18:1(9Z)) (SMP0713345)

Organism: Rattus norvegicus
Category: Metabolite Pathway / Metabolic
Propagated by homology from SMP0247186

## Summary
Cardiolipin (CL) is an important component of the inner mitochondrial membrane where it constitutes about 20% of the total lipid composition. It is essential for the optimal function of numerous enzymes that are involved in mitochondrial energy metabolism (Wikipedia). Cardiolipin biosynthesis occurs mainly in the mitochondria, but there also exists an alternative synthesis route for CDP-diacylglycerol that takes place in the endoplasmic reticulum. This second route may supplement this pathway. All membrane-localized enzymes are coloured dark green in the image. First, dihydroxyacetone phosphate (or glycerone phosphate) from glycolysis is used by the cytosolic enzyme glycerol-3-phosphate dehydrogenase [NAD(+)] to synthesize sn-glycerol 3-phosphate. Second, the mitochondrial outer membrane enzyme glycerol-3-phosphate acyltransferase esterifies an acyl-group to the sn-1 position of sn-glycerol 3-phosphate to form 1-acyl-sn-glycerol 3-phosphate (lysophosphatidic acid or LPA). Third, the enzyme 1-acyl-sn-glycerol-3-phosphate acyltransferase converts LPA into phosphatidic acid (PA or 1,2-diacyl-sn-glycerol 3-phosphate) by esterifying an acyl-group to the sn-2 position of the glycerol backbone. PA is then transferred to the inner mitochondrial membrane to continue cardiolipin synthesis. Fourth, magnesium-dependent phosphatidate cytidylyltransferase catalyzes the conversion of PA into CDP-diacylglycerol. Fifth, CDP-diacylglycerol--glycerol-3-phosphate 3-phosphatidyltransferase synthesizes phosphatidylglycerophosphate (PGP). Sixth, phosphatidylglycerophosphatase and protein-tyrosine phosphatase dephosphorylates PGP to form phosphatidylglycerol (PG). Last, cardiolipin synthase catalyzes the synthesis of cardiolipin by transferring a phosphatidyl group from a second CDP-diacylglycerol to PG. It requires a divalent metal cation cofactor.

## References
PMID 15057822, PMID 22673903, PMID 15489334, PMID 15632090